Path2Models BMID000000142772: Pentose and glucuronate interconversions
Organism: Pseudomonas stutzeri RCH2
3 reactions and 5 genes.
The model assigns no subsystems; reactions are grouped by the KEGG pathway of their KEGG reaction, so a group may be only a fragment of its pathway. Arrows are two-way because the pipeline did not curate directions.

1. D-Ribulose-5-phosphate 3-epimerase (MNXR4653_i), EC 5.1.3.1
   D-xylulose 5-phosphate(2-) <-> D-ribulose 5-phosphate(2-)  (intracellular)
   Genes: Psest_3652

2. UTP:alpha-D-glucose-1-phosphate uridylyltransferase (MNXR37123_i), EC 2.7.7.9
   H(+) + diphosphate(3-) + UDP-D-glucose(2-) <-> H(+) + UTP (3-) + alpha-D-glucose 1-phosphate(2-)  (intracellular)
   Genes: Psest_2232

3. 2,5-dioxopentanoate:NADP+ 5-oxidoreductase (MNXR5727_i), EC 1.2.1.-, 1.2.1.26, 1.2.1.3
   H2O + NADP(+) + 2,5-dioxopentanoate <-> 2 H(+) + 2-oxoglutarate + NADPH  (intracellular)
   Genes: Psest_0375 or Psest_0671 or Psest_2276